One subsystem of AGORA 1.03 Blautia wexlerae DSM 19850, a genome-scale metabolic model of Blautia wexlerae DSM 19850: 159 reactions and 24 genes.

reaction | equation | compartment | EC | gene rule | PMID
14-methyl-hexa-decanoyl-ACP[acyl-carrier-protein] transferase | 14-methyl-hexa-decanoyl-ACP + CoA <-> acyl carrier protein + fa12coa,Anteiso-C17:0 CoA Anteisoheptadecanoyl-CoA | cytosol | - | g.207068.CDS.1940 or g.207068.CDS.911 | -
2-methylbutanoyl-CoA[acyl-carrier-protein] transferase | 2-methylbutanoyl-CoA(4-) + acyl carrier protein <-> 2-methylbutanoyl-ACP,2-methylbutyryl-ACP + CoA | cytosol | - | g.207068.CDS.1940 or g.207068.CDS.911 | -
12-methyl-tetra-decanoyl-ACP[acyl-carrier-protein] transferase | 12-methyl-tetra-decanoyl-ACP + CoA <-> acyl carrier protein + fa4coa,Anteiso-C15:0 CoA Anteisopentadecanoyl-CoA | cytosol | - | g.207068.CDS.911 or g.207068.CDS.1940 | -
2-methylpropionyl-CoA[acyl-carrier-protein] transferase | acyl carrier protein + isobutyryl-CoA(4-) <-> 2-methylpropionyl-ACP,isobutyryl-ACP + CoA | cytosol | - | g.207068.CDS.911 or g.207068.CDS.1940 | -
14-methyl-pentadecanoyl-ACP[acyl-carrier-protein] transferase | 14-methyl-pentadecanoyl-ACP + CoA <-> acyl carrier protein + fa6coa,Iso-C16:0 CoA Isohexadecanoyl-CoA | cytosol | - | g.207068.CDS.1940 or g.207068.CDS.911 | -
15-methyl-hexa-decanoyl-ACP[acyl-carrier-protein] transferase | 15-methyl-hexa-decanoyl-ACP + CoA <-> acyl carrier protein + fa11coa, Iso-C17:0 CoA Isoheptadecanoyl-CoA | cytosol | - | g.207068.CDS.911 or g.207068.CDS.1940 | -
13-methyl-tetra-decanoyl-ACP[acyl-carrier-protein] transferase | 13-methyl-tetra-decanoyl-ACP + CoA <-> acyl carrier protein + fa3coa,Iso-C15:0 CoA Isopentadecanoyl-CoA | cytosol | - | g.207068.CDS.911 or g.207068.CDS.1940 | -
12-methyl-tridecanoyl-ACP[acyl-carrier-protein] transferase | 12-methyl-tridecanoyl-ACP + CoA <-> acyl carrier protein + fa1coa,Iso-C14:0 CoA Isotetradecanoyl-CoA | cytosol | - | g.207068.CDS.911 or g.207068.CDS.1940 | -
3-methylbutanoyl-CoA[acyl-carrier-protein] transferase | acyl carrier protein + Isovaleryl-CoA <-> 3-methylbutanoyl-ACP,isovaleryl-ACP + CoA | cytosol | - | g.207068.CDS.911 or g.207068.CDS.1940 | -
hexadecanoyl-ACP[acyl-carrier-protein] transferase | CoA + Palmitoyl-ACP (n-C16:0ACP) <-> acyl carrier protein + Palmitoyl-CoA (n-C16:0CoA) | cytosol | - | g.207068.CDS.1940 or g.207068.CDS.911 | -
stearyl-ACP[acyl-carrier-protein] transferase | CoA + Octadecanoyl-ACP (n-C18:0ACP) <-> acyl carrier protein + Stearoyl-CoA (n-C18:0CoA) | cytosol | - | g.207068.CDS.911 or g.207068.CDS.1940 | -
tetradecanoyl-ACP[acyl-carrier-protein] transferase | CoA + Myristoyl-ACP (n-C14:0ACP) <-> acyl carrier protein + Tetradecanoyl-CoA (n-C14:0CoA) | cytosol | - | g.207068.CDS.1940 or g.207068.CDS.911 | -
myristoyl-1-acylglycerol-3-phosphate O-acyltransferase | 1-tetradecanoyl-sn-glycerol 3-phosphate + Tetradecanoyl-CoA (n-C14:0CoA) -> CoA + 1,2-ditetradecanoyl-sn-glycerol 3-phosphate | cytosol | - | g.207068.CDS.3320 or g.207068.CDS.1323 | -
CDP-diacylglycerol synthetase (n-C14:0) | CTP + H+ + 1,2-ditetradecanoyl-sn-glycerol 3-phosphate -> CDP-1,2-ditetradecanoylglycerol + Diphosphate | cytosol | 2.7.7.41 | g.207068.CDS.3810 | -
Phosphatidylglycerol synthase (n-C14:0) | CDP-1,2-ditetradecanoylglycerol + Glycerol 3-phosphate -> CMP + H+ + Phosphatidylglycerophosphate (ditetradecanoyl, n-C14:0) | cytosol | - | g.207068.CDS.770 | -
Phosphatidylserine syntase (n-C14:0) | CDP-1,2-ditetradecanoylglycerol + L-serine -> CMP + H+ + phosphatidylserine (ditetradecanoyl, n-C14:0) | cytosol | - | g.207068.CDS.545 | -
Phosphatidylserine decarboxylase (n-C14:0) | H+ + phosphatidylserine (ditetradecanoyl, n-C14:0) -> CO2 + phosphatidylethanolamine (ditetradecanoyl, n-C14:0) | cytosol | - | g.207068.CDS.383 | -
stearoyl-1-acylglycerol-3-phosphate O-acyltransferase | 1-octadecanoyl-sn-glycerol 3-phosphate + Stearoyl-CoA (n-C18:0CoA) -> CoA + 1,2-dioctadecanoyl-sn-glycerol 3-phosphate | cytosol | - | g.207068.CDS.1323 or g.207068.CDS.3320 | -
CDP-diacylglycerol synthetase (n-C18:0) | CTP + H+ + 1,2-dioctadecanoyl-sn-glycerol 3-phosphate -> CDP-1,2-dioctadecanoylglycerol + Diphosphate | cytosol | 2.7.7.41 | g.207068.CDS.3810 | -
Phosphatidylglycerol synthase (n-C18:0) | CDP-1,2-dioctadecanoylglycerol + Glycerol 3-phosphate -> CMP + H+ + Phosphatidylglycerophosphate (dioctadecanoyl, n-C18:0) | cytosol | 2.7.8.5 | g.207068.CDS.770 | -
phosphatidylglycerol phosphate phosphatase (n-C18:0) | H2O + Phosphatidylglycerophosphate (dioctadecanoyl, n-C18:0) -> Phosphatidylglycerol (dioctadecanoyl, n-C18:0) + phosphate | cytosol | 3.1.3.27 | unknown gene | -
stearoyl-cardiolipin synthase | 2 Phosphatidylglycerol (dioctadecanoyl, n-C18:0) <-> cardiolipin (tetraoctadecanoyl, n-C18:0) + Glycerol | cytosol | - | g.207068.CDS.234 or g.207068.CDS.2690 | -
myristoyl-cardiolipin synthase | 2 Phosphatidylglycerol (ditetradecanoyl, n-C14:0) <-> cardiolipin (tetratetradecanoyl, n-C14:0) + Glycerol | cytosol | - | g.207068.CDS.2690 or g.207068.CDS.234 | -
palmitoyl-cardiolipin synthase | 2 Phosphatidylglycerol (dihexadecanoyl, n-C16:0) <-> cardiolipin (tetrahexadecanoyl, n-C16:0) + Glycerol | cytosol | - | g.207068.CDS.234 or g.207068.CDS.2690 | -
anteisopentadecanoyl-cardiolipin synthase | 2 Phosphatidylglycerol (12-methyl-tetradecanoyl, anteiso-C15) <-> cardiolipin (12-methyl-tetradecanoyl, anteiso-C15) + Glycerol | cytosol | - | g.207068.CDS.2690 or g.207068.CDS.234 | -
anteisoheptadecanoyl-cardiolipin synthase | 2 Phosphatidylglycerol (14-methyl-hexadecanoyl, anteiso-C17) <-> cardiolipin (14-methyl-hexadecanoyl, anteiso-C17) + Glycerol | cytosol | - | g.207068.CDS.234 or g.207068.CDS.2690 | -
isotetradecanoyl-cardiolipin synthase | 2 Phosphatidylglycerol (12-methyltridecanoyl, iso-C14) <-> cardiolipin (12-methyl-tridecanoyl, iso-C14) + Glycerol | cytosol | - | g.207068.CDS.2690 or g.207068.CDS.234 | -
isopentadecanoyl-cardiolipin synthase | 2 Phosphatidylglycerol (13-methyltetradecanoyl, iso-C15) <-> cardiolipin (13-methyl-tetradecanoyl, iso-C15) + Glycerol | cytosol | - | g.207068.CDS.2690 or g.207068.CDS.234 | -
isohexadecanoyl-cardiolipin synthase | 2 Phosphatidylglycerol (14-methylpentadecanoyl, iso-C16) <-> cardiolipin (14-methyl-pentadecanoyl, iso-C16) + Glycerol | cytosol | - | g.207068.CDS.234 or g.207068.CDS.2690 | -
isoheptadecanoyl-cardiolipin synthase | 2 Phosphatidylglycerol (15-methyl-hexadecanoyl, iso-C17) <-> cardiolipin (15-methyl-hexadecanoyl, iso-C17) + Glycerol | cytosol | - | g.207068.CDS.2690 or g.207068.CDS.234 | -
Glycerol Kinase | ATP + Glycerol -> ADP + Glycerol 3-phosphate + H+ | cytosol | 2.7.1.30 | g.207068.CDS.3108 or g.207068.CDS.774 | -
glycerol-3-phosphate acyltransferase (C12:0) | Dodecanoyl-ACP (n-C12:0ACP) + Glycerol 3-phosphate -> 1-acyl-sn-glycerol 3-phosphate(2-) + acyl carrier protein | cytosol | 2.3.1.15 | g.207068.CDS.944 and g.207068.CDS.869 | -
1-tetradecanoyl-sn-glycerol 3-phosphate O-acyltransferase (n-C12:0) | 1-acyl-sn-glycerol 3-phosphate(2-) + Dodecanoyl-ACP (n-C12:0ACP) -> acyl carrier protein + 1,2-didodecanoyl-sn-glycerol 3-phosphate | cytosol | 2.3.1.51 | g.207068.CDS.1323 or g.207068.CDS.3320 | -
CDP-diacylglycerol synthetase (n-C12:0) | CTP + H+ + 1,2-didodecanoyl-sn-glycerol 3-phosphate -> CDP-1,2-didodecanoylglycerol + Diphosphate | cytosol | 2.7.7.41 | g.207068.CDS.3810 | -
Phosphatidylglycerol synthase (n-C12:0) | CDP-1,2-didodecanoylglycerol + Glycerol 3-phosphate -> CMP + H+ + Phosphatidylglycerophosphate (didodecanoyl, n-C12:0) | cytosol | 2.7.8.5 | g.207068.CDS.770 | -
Phosphatidylserine syntase (n-C12:0) | CDP-1,2-didodecanoylglycerol + L-serine -> CMP + H+ + phosphatidylserine (didodecanoyl, n-C12:0) | cytosol | 2.7.8.8 | g.207068.CDS.545 | -
Phosphatidylserine decarboxylase (n-C12:0) | H+ + phosphatidylserine (didodecanoyl, n-C12:0) -> CO2 + phosphatidylethanolamine (didodecanoyl, n-C12:0) | cytosol | 4.1.1.65 | g.207068.CDS.383 | -
Lysophospholipase L1 (2-acylglycerophosphotidate, n-C12:0) | 1-acyl-sn-glycerol 3-phosphate(2-) + H2O -> laurate + Glycerol 3-phosphate + H+ | cytosol | - | g.207068.CDS.2442 or g.207068.CDS.4119 | -
glycerol-3-phosphate acyltransferase (C14:0) | Glycerol 3-phosphate + Myristoyl-ACP (n-C14:0ACP) -> 1-tetradecanoyl-sn-glycerol 3-phosphate + acyl carrier protein | cytosol | 2.3.1.15 | g.207068.CDS.869 and g.207068.CDS.944 | -
1-tetradecanoyl-sn-glycerol 3-phosphate O-acyltransferase (n-C14:0) | 1-tetradecanoyl-sn-glycerol 3-phosphate + Myristoyl-ACP (n-C14:0ACP) -> acyl carrier protein + 1,2-ditetradecanoyl-sn-glycerol 3-phosphate | cytosol | 2.3.1.51 | g.207068.CDS.3320 or g.207068.CDS.1323 | -
Lysophospholipase L1 (2-acylglycerophosphotidate, n-C14:0) | 1-tetradecanoyl-sn-glycerol 3-phosphate + H2O -> Glycerol 3-phosphate + H+ + tetradecanoate (n-C14:0) | cytosol | - | g.207068.CDS.2442 or g.207068.CDS.4119 | -
glycerol-3-phosphate acyltransferase (C14:1) | Glycerol 3-phosphate + cis-tetradec-7-enoyl-[acyl-carrier protein] (n-C14:1) -> 1-tetradec-7-enoyl-sn-glycerol 3-phosphate + acyl carrier protein | cytosol | 2.3.1.15 | g.207068.CDS.944 and g.207068.CDS.869 | -
1-tetradec-7-enoyl-sn-glycerol 3-phosphate O-acyltransferase (n-C14:1) | 1-tetradec-7-enoyl-sn-glycerol 3-phosphate + cis-tetradec-7-enoyl-[acyl-carrier protein] (n-C14:1) -> acyl carrier protein + 1,2-ditetradec-7-enoyl-sn-glycerol 3-phosphate | cytosol | 2.3.1.51 | g.207068.CDS.3320 or g.207068.CDS.1323 | -
CDP-diacylglycerol synthetase (n-C14:1) | CTP + H+ + 1,2-ditetradec-7-enoyl-sn-glycerol 3-phosphate -> CDP-1,2-ditetradec-7-enoylglycerol + Diphosphate | cytosol | 2.7.7.41 | g.207068.CDS.3810 | -
Phosphatidylglycerol synthase (n-C14:1) | CDP-1,2-ditetradec-7-enoylglycerol + Glycerol 3-phosphate -> CMP + H+ + Phosphatidylglycerophosphate (ditetradec-7-enoyl, n-C14:1) | cytosol | - | g.207068.CDS.770 | -
Phosphatidylserine syntase (n-C14:1) | CDP-1,2-ditetradec-7-enoylglycerol + L-serine -> CMP + H+ + phosphatidylserine (ditetradec-7-enoyl, n-C14:1) | cytosol | - | g.207068.CDS.545 | -
Phosphatidylserine decarboxylase (n-C14:1) | H+ + phosphatidylserine (ditetradec-7-enoyl, n-C14:1) -> CO2 + phosphatidylethanolamine (ditetradec-7-enoyl, n-C14:1) | cytosol | - | g.207068.CDS.383 | -
Lysophospholipase L1 (2-acylglycerophosphotidate, n-C14:1) | 1-tetradec-7-enoyl-sn-glycerol 3-phosphate + H2O -> Glycerol 3-phosphate + H+ + tetradecenoate (n-C14:1) | cytosol | - | g.207068.CDS.4119 or g.207068.CDS.2442 | -
glycerol-3-phosphate acyltransferase (C16:0) | Glycerol 3-phosphate + Palmitoyl-ACP (n-C16:0ACP) -> 1-hexadecanoyl-sn-glycerol 3-phosphate + acyl carrier protein | cytosol | 2.3.1.15 | g.207068.CDS.869 and g.207068.CDS.944 | -
palmitoyl-1-acylglycerol-3-phosphate O-acyltransferase | 1-hexadecanoyl-sn-glycerol 3-phosphate + Palmitoyl-CoA (n-C16:0CoA) -> CoA + 1,2-dihexadecanoyl-sn-glycerol 3-phosphate | cytosol | - | g.207068.CDS.1323 or g.207068.CDS.3320 | -
CDP-diacylglycerol synthetase (n-C16:0) | CTP + H+ + 1,2-dihexadecanoyl-sn-glycerol 3-phosphate -> CDP-1,2-dihexadecanoylglycerol + Diphosphate | cytosol | 2.7.7.41 | g.207068.CDS.3810 | -
Phosphatidylglycerol synthase (n-C16:0) | CDP-1,2-dihexadecanoylglycerol + Glycerol 3-phosphate -> CMP + H+ + Phosphatidylglycerophosphate (dihexadecanoyl, n-C16:0) | cytosol | 2.7.8.5 | g.207068.CDS.770 | -
Phosphatidylserine syntase (n-C16:0) | CDP-1,2-dihexadecanoylglycerol + L-serine -> CMP + H+ + phosphatidylserine (dihexadecanoyl, n-C16:0) | cytosol | 2.7.8.8 | g.207068.CDS.545 | -
Phosphatidylserine decarboxylase (n-C16:0) | H+ + phosphatidylserine (dihexadecanoyl, n-C16:0) -> CO2 + phosphatidylethanolamine (dihexadecanoyl, n-C16:0) | cytosol | 4.1.1.65 | g.207068.CDS.383 | -
1-hexadecanoyl-sn-glycerol 3-phosphate O-acyltransferase (n-C16:0) | 1-hexadecanoyl-sn-glycerol 3-phosphate + Palmitoyl-ACP (n-C16:0ACP) -> acyl carrier protein + 1,2-dihexadecanoyl-sn-glycerol 3-phosphate | cytosol | 2.3.1.51 | g.207068.CDS.1323 or g.207068.CDS.3320 | -
Lysophospholipase L1 (2-acylglycerophosphotidate, n-C16:0) | 1-hexadecanoyl-sn-glycerol 3-phosphate + H2O -> Glycerol 3-phosphate + H+ + Hexadecanoate (n-C16:0) | cytosol | - | g.207068.CDS.4119 or g.207068.CDS.2442 | -
glycerol-3-phosphate acyltransferase (C16:1) | Glycerol 3-phosphate + cis-hexadec-9-enoyl-[acyl-carrier protein] (n-C16:1) -> 1-hexadec-9-enoyl-sn-glycerol 3-phosphate + acyl carrier protein | cytosol | 2.3.1.15 | g.207068.CDS.944 and g.207068.CDS.869 | -
1-hexadec-7-enoyl-sn-glycerol 3-phosphate O-acyltransferase (n-C16:1) | 1-hexadec-9-enoyl-sn-glycerol 3-phosphate + cis-hexadec-9-enoyl-[acyl-carrier protein] (n-C16:1) -> acyl carrier protein + 1,2-dihexadec-9-enoyl-sn-glycerol 3-phosphate | cytosol | 2.3.1.51 | g.207068.CDS.1323 or g.207068.CDS.3320 | -
CDP-diacylglycerol synthetase (n-C16:1) | CTP + H+ + 1,2-dihexadec-9-enoyl-sn-glycerol 3-phosphate -> CDP-1,2-dihexadec-9-enoylglycerol + Diphosphate | cytosol | 2.7.7.41 | g.207068.CDS.3810 | -
Phosphatidylglycerol synthase (n-C16:1) | CDP-1,2-dihexadec-9-enoylglycerol + Glycerol 3-phosphate -> CMP + H+ + Phosphatidylglycerophosphate (dihexadec-9-enoyl, n-C16:1) | cytosol | 2.7.8.5 | g.207068.CDS.770 | -
Phosphatidylserine syntase (n-C16:1) | CDP-1,2-dihexadec-9-enoylglycerol + L-serine -> CMP + H+ + phosphatidylserine (dihexadec-9-enoyl, n-C16:1) | cytosol | 2.7.8.8 | g.207068.CDS.545 | -
Phosphatidylserine decarboxylase (n-C16:1) | H+ + phosphatidylserine (dihexadec-9-enoyl, n-C16:1) -> CO2 + phosphatidylethanolamine (dihexadec-9enoyl, n-C16:1) | cytosol | 4.1.1.65 | g.207068.CDS.383 | -
Lysophospholipase L1 (2-acylglycerophosphotidate, n-C16:1) | 1-hexadec-9-enoyl-sn-glycerol 3-phosphate + H2O -> Glycerol 3-phosphate + H+ + Hexadecenoate (n-C16:1) | cytosol | - | g.207068.CDS.2442 or g.207068.CDS.4119 | -
glycerol-3-phosphate acyltransferase (C18:0) | Glycerol 3-phosphate + Octadecanoyl-ACP (n-C18:0ACP) -> 1-octadecanoyl-sn-glycerol 3-phosphate + acyl carrier protein | cytosol | 2.3.1.15 | g.207068.CDS.869 and g.207068.CDS.944 | -
1-octadecanoyl-sn-glycerol 3-phosphate O-acyltransferase (n-C18:0) | 1-octadecanoyl-sn-glycerol 3-phosphate + Octadecanoyl-ACP (n-C18:0ACP) -> acyl carrier protein + 1,2-dioctadecanoyl-sn-glycerol 3-phosphate | cytosol | 2.3.1.51 | g.207068.CDS.1323 or g.207068.CDS.3320 | -
Lysophospholipase L1 (2-acylglycerophosphotidate, n-C18:0) | 1-octadecanoyl-sn-glycerol 3-phosphate + H2O -> Glycerol 3-phosphate + H+ + octadecanoate (n-C18:0) | cytosol | - | g.207068.CDS.2442 or g.207068.CDS.4119 | -
glycerol-3-phosphate acyltransferase (C18:1) | Glycerol 3-phosphate + cis-octadec-11-enoyl-[acyl-carrier protein] (n-C18:1) -> 1-octadec-11-enoyl-sn-glycerol 3-phosphate + acyl carrier protein | cytosol | 2.3.1.15 | g.207068.CDS.869 and g.207068.CDS.944 | -
1-octadec-7-enoyl-sn-glycerol 3-phosphate O-acyltransferase (n-C18:1) | 1-octadec-11-enoyl-sn-glycerol 3-phosphate + cis-octadec-11-enoyl-[acyl-carrier protein] (n-C18:1) -> acyl carrier protein + 1,2-dioctadec-11-enoyl-sn-glycerol 3-phosphate | cytosol | 2.3.1.51 | g.207068.CDS.3320 or g.207068.CDS.1323 | -
CDP-diacylglycerol synthetase (n-C18:1) | CTP + H+ + 1,2-dioctadec-11-enoyl-sn-glycerol 3-phosphate -> CDP-1,2-dioctadec-11-enoylglycerol + Diphosphate | cytosol | 2.7.7.41 | g.207068.CDS.3810 | -
Phosphatidylglycerol synthase (n-C18:1) | CDP-1,2-dioctadec-11-enoylglycerol + Glycerol 3-phosphate -> CMP + H+ + Phosphatidylglycerophosphate (dioctadec-11-enoyl, n-C18:1) | cytosol | 2.7.8.5 | g.207068.CDS.770 | -
Phosphatidylserine syntase (n-C18:1) | CDP-1,2-dioctadec-11-enoylglycerol + L-serine -> CMP + H+ + phosphatidylserine (dioctadec-11-enoyl, n-C18:1) | cytosol | 2.7.8.8 | g.207068.CDS.545 | -
Phosphatidylserine decarboxylase (n-C18:1) | H+ + phosphatidylserine (dioctadec-11-enoyl, n-C18:1) -> CO2 + phosphatidylethanolamine (dioctadec-11-enoyl, n-C18:1) | cytosol | 4.1.1.65 | g.207068.CDS.383 | -
Lysophospholipase L1 (2-acylglycerophosphotidate, n-C18:1) | 1-octadec-11-enoyl-sn-glycerol 3-phosphate + H2O -> Glycerol 3-phosphate + H+ + octadecenoate (n-C18:1) | cytosol | - | g.207068.CDS.2442 or g.207068.CDS.4119 | -
anteisopentadecanoyl-glycerol-3-phosphate O-acyltransferase | fa4coa,Anteiso-C15:0 CoA Anteisopentadecanoyl-CoA + Glycerol 3-phosphate + H+ -> 1-anteisopentadecanoyl-sn-glycerol 3-phosphate (12-methyl-tetradecanoyl, anteiso-C15) + CoA | cytosol | - | g.207068.CDS.869 and g.207068.CDS.944 | -
anteisopentadecanoyl-1-acylglycerol-3-phosphate O-acyltransferase | 1-anteisopentadecanoyl-sn-glycerol 3-phosphate (12-methyl-tetradecanoyl, anteiso-C15) + fa4coa,Anteiso-C15:0 CoA Anteisopentadecanoyl-CoA -> CoA + H+ + 1,2-dianteisopentadecanoyl-sn-glycerol 3-phosphate (12-methyl-tetradecanoyl, anteiso-C15) | cytosol | - | g.207068.CDS.1323 or g.207068.CDS.3320 | -
anteisopentadecanoyl-phosphatidate cytidylyltransferase | CTP + H+ + 1,2-dianteisopentadecanoyl-sn-glycerol 3-phosphate (12-methyl-tetradecanoyl, anteiso-C15) -> CDP-1,2-dianteisopentadecanoylglycerol (12-methyl-tetradecanoyl, anteiso-C15) + Diphosphate | cytosol | - | g.207068.CDS.3810 | -
anteisopentadecanoyl-CDPdiacylglycerolsn-glycerol-3-phosphate 3-phosphatidyltransferase | CDP-1,2-dianteisopentadecanoylglycerol (12-methyl-tetradecanoyl, anteiso-C15) + Glycerol 3-phosphate -> CMP + H+ + Phosphatidylglycerophosphate (12-methyl-tetradecanoyl, anteiso-C15) | cytosol | - | g.207068.CDS.770 | -
anteisopentadecanoyl-CDPdiacylglycerol-serine O-phosphatidyltransferase | CDP-1,2-dianteisopentadecanoylglycerol (12-methyl-tetradecanoyl, anteiso-C15) + L-serine -> CMP + H+ + Phosphatidylserine (12-methyl-tetradecanoyl, anteiso-C15) | cytosol | - | g.207068.CDS.545 | -
anteisopentadecanoyl-phosphatidylserine decarboxylase | H+ + Phosphatidylserine (12-methyl-tetradecanoyl, anteiso-C15) -> CO2 + Phosphatidylethanolamine (12-methyl-tetradecanoyl, anteiso-C15) | cytosol | - | g.207068.CDS.383 | -
anteisoheptadecanoyl-glycerol-3-phosphate O-acyltransferase | fa12coa,Anteiso-C17:0 CoA Anteisoheptadecanoyl-CoA + Glycerol 3-phosphate -> 1-anteisoheptadecanoyl-sn-glycerol 3-phosphate (14-methyl-hexadecanoyl, anteiso-C17) + CoA | cytosol | - | g.207068.CDS.944 and g.207068.CDS.869 | -
anteisoheptadecanoyl-1-acylglycerol-3-phosphate O-acyltransferase | 1-anteisoheptadecanoyl-sn-glycerol 3-phosphate (14-methyl-hexadecanoyl, anteiso-C17) + fa12coa,Anteiso-C17:0 CoA Anteisoheptadecanoyl-CoA -> CoA + 1,2-dianteisoheptadecanoyl-sn-glycerol 3-phosphate (14-methyl-hexadecanoyl, anteiso-C17) | cytosol | - | g.207068.CDS.1323 or g.207068.CDS.3320 | -
anteisoheptadecanoyl-phosphatidate cytidylyltransferase | CTP + H+ + 1,2-dianteisoheptadecanoyl-sn-glycerol 3-phosphate (14-methyl-hexadecanoyl, anteiso-C17) -> CDP-1,2-dianteisoheptadecanoylglycerol (14-methyl-hexadecanoyl, anteiso-C17) + Diphosphate | cytosol | - | g.207068.CDS.3810 | -
anteisoheptadecanoyl-CDPdiacylglycerolsn-glycerol-3-phosphate 3-phosphatidyltransferase | CDP-1,2-dianteisoheptadecanoylglycerol (14-methyl-hexadecanoyl, anteiso-C17) + Glycerol 3-phosphate -> CMP + H+ + Phosphatidylglycerophosphate (14-methyl-hexadecanoyl, anteiso-C17) | cytosol | - | g.207068.CDS.770 | -
anteisoheptadecanoyl-Phosphatidylglycerophosphate phosphohydrolase | H2O + Phosphatidylglycerophosphate (14-methyl-hexadecanoyl, anteiso-C17) -> Phosphatidylglycerol (14-methyl-hexadecanoyl, anteiso-C17) + phosphate | cytosol | - | unknown gene | -
anteisoheptadecanoyl-CDPdiacylglycerol-serine O-phosphatidyltransferase | CDP-1,2-dianteisoheptadecanoylglycerol (14-methyl-hexadecanoyl, anteiso-C17) + L-serine -> CMP + H+ + Phosphatidylserine (14-methyl-hexadecanoyl, anteiso-C17) | cytosol | - | g.207068.CDS.545 | -
anteisoheptadecanoyl-phosphatidylserine decarboxylase | H+ + Phosphatidylserine (14-methyl-hexadecanoyl, anteiso-C17) -> CO2 + Phosphatidylethanolamine (14-methyl-hexadecanoyl, anteiso-C17) | cytosol | - | g.207068.CDS.383 | -
anteisoheptadecanoyl-phosphatidic acid phosphatase | H2O + 1,2-dianteisoheptadecanoyl-sn-glycerol 3-phosphate (14-methyl-hexadecanoyl, anteiso-C17) -> 1,2-Dianteisoheptadecanoyl-sn-glycerol + phosphate | cytosol | - | - | -
anteisoheptadecanoyl-UDP-glucosyltransferase (monoglucosyl) | 1,2-Dianteisoheptadecanoyl-sn-glycerol + UDPglucose <-> H+ + Monoglucosyl-1,2 dianteisoheptadecanoylglycerol + UDP | cytosol | - | unknown gene | -
anteisoheptadecanoyl-UDP-glucosyltransferase (diglucosyl) | Monoglucosyl-1,2 dianteisoheptadecanoylglycerol + UDPglucose <-> Diglucosyl-1,2 dianteisoheptadecanoylglycerol + H+ + UDP | cytosol | - | unknown gene | -
isotetradecanoyl-glycerol-3-phosphate O-acyltransferase | Glycerol 3-phosphate + H+ + fa1coa,Iso-C14:0 CoA Isotetradecanoyl-CoA -> 1-isotetradecanoyl-sn-glycerol 3-phosphate (12-methyl-tridecanoyl, iso-C14) + CoA | cytosol | - | g.207068.CDS.944 and g.207068.CDS.869 | -
isotetradecanoyl-1-acylglycerol-3-phosphate O-acyltransferase | 1-isotetradecanoyl-sn-glycerol 3-phosphate (12-methyl-tridecanoyl, iso-C14) + fa1coa,Iso-C14:0 CoA Isotetradecanoyl-CoA -> CoA + H+ + 1,2-diisotetradecanoyl-sn-glycerol 3-phosphate (12-methyl-tridecanoyl, iso-C14) | cytosol | - | g.207068.CDS.3320 or g.207068.CDS.1323 | -
isotetradecanoyl-phosphatidate cytidylyltransferase | CTP + H+ + 1,2-diisotetradecanoyl-sn-glycerol 3-phosphate (12-methyl-tridecanoyl, iso-C14) -> CDP-1,2-diisotetradecanoylglycerol (12-methyl-tridecanoyl, iso-C14) + Diphosphate | cytosol | - | g.207068.CDS.3810 | -
isotetradecanoyl-CDPdiacylglycerolsn-glycerol-3-phosphate 3-phosphatidyltransferase | CDP-1,2-diisotetradecanoylglycerol (12-methyl-tridecanoyl, iso-C14) + Glycerol 3-phosphate -> CMP + H+ + Phosphatidylglycerophosphate (12-methyltridecanoyl, iso-C14) | cytosol | - | g.207068.CDS.770 | -
isotetradecanoyl-CDPdiacylglycerol-serine O-phosphatidyltransferase | CDP-1,2-diisotetradecanoylglycerol (12-methyl-tridecanoyl, iso-C14) + L-serine -> CMP + H+ + Phosphatidylserine (12-methyl-tridecanoyl, iso-C14) | cytosol | - | g.207068.CDS.545 | -
isotetradecanoyl-phosphatidylserine decarboxylase | H+ + Phosphatidylserine (12-methyl-tridecanoyl, iso-C14) -> CO2 + Phosphatidylethanolamine (12-methyl-tridecanoyl, iso-C14) | cytosol | - | g.207068.CDS.383 | -
isopentadecanoyl-glycerol-3-phosphate O-acyltransferase | Glycerol 3-phosphate + H+ + fa3coa,Iso-C15:0 CoA Isopentadecanoyl-CoA -> 1-isopentadecanoyl-sn-glycerol 3-phosphate (13-methyl-tetradecanoyl, iso-C15) + CoA | cytosol | - | g.207068.CDS.869 and g.207068.CDS.944 | -
isopentadecanoyl-1-acylglycerol-3-phosphate O-acyltransferase | 1-isopentadecanoyl-sn-glycerol 3-phosphate (13-methyl-tetradecanoyl, iso-C15) + fa3coa,Iso-C15:0 CoA Isopentadecanoyl-CoA -> CoA + H+ + 1,2-diisopentadecanoyl-sn-glycerol 3-phosphate (13-methyl-tetradecanoyl, iso-C15) | cytosol | - | g.207068.CDS.1323 or g.207068.CDS.3320 | -
isopentadecanoyl-phosphatidate cytidylyltransferase | CTP + H+ + 1,2-diisopentadecanoyl-sn-glycerol 3-phosphate (13-methyl-tetradecanoyl, iso-C15) -> CDP-1,2-diisopentadecanoylglycerol (13-methyl-tetradecanoyl, iso-C15) + Diphosphate | cytosol | - | g.207068.CDS.3810 | -
isopentadecanoyl-CDPdiacylglycerolsn-glycerol-3-phosphate 3-phosphatidyltransferase | CDP-1,2-diisopentadecanoylglycerol (13-methyl-tetradecanoyl, iso-C15) + Glycerol 3-phosphate -> CMP + H+ + Phosphatidylglycerophosphate (13-methyltetradecanoyl, iso-C15) | cytosol | - | g.207068.CDS.770 | -
isopentadecanoyl-CDPdiacylglycerol-serine O-phosphatidyltransferase | CDP-1,2-diisopentadecanoylglycerol (13-methyl-tetradecanoyl, iso-C15) + L-serine -> CMP + H+ + Phosphatidylserine (13-methyl-tetradecanoyl, iso-C15) | cytosol | - | g.207068.CDS.545 | -
isopentadecanoyl-phosphatidylserine decarboxylase | H+ + Phosphatidylserine (13-methyl-tetradecanoyl, iso-C15) -> CO2 + Phosphatidylethanolamine (13-methyl-tetradecanoyl, iso-C15) | cytosol | - | g.207068.CDS.383 | -
isohexadecanoyl-glycerol-3-phosphate O-acyltransferase | Glycerol 3-phosphate + H+ + fa6coa,Iso-C16:0 CoA Isohexadecanoyl-CoA -> 1-isohexadecanoyl-sn-glycerol 3-phosphate (14-methyl-pentadecanoyl, iso-C16) + CoA | cytosol | - | g.207068.CDS.869 and g.207068.CDS.944 | -
isohexadecanoyl-1-acylglycerol-3-phosphate O-acyltransferase | 1-isohexadecanoyl-sn-glycerol 3-phosphate (14-methyl-pentadecanoyl, iso-C16) + fa6coa,Iso-C16:0 CoA Isohexadecanoyl-CoA -> CoA + H+ + 1,2-diisohexadecanoyl-sn-glycerol 3-phosphate (14-methyl-pentadecanoyl, iso-C16) | cytosol | - | g.207068.CDS.1323 or g.207068.CDS.3320 | -
isohexadecanoyl-phosphatidate cytidylyltransferase | CTP + H+ + 1,2-diisohexadecanoyl-sn-glycerol 3-phosphate (14-methyl-pentadecanoyl, iso-C16) -> CDP-1,2-diisohexadecanoylglycerol (14-methyl-pentadecanoyl, iso-C16) + Diphosphate | cytosol | - | g.207068.CDS.3810 | -
isohexadecanoyl-CDPdiacylglycerolsn-glycerol-3-phosphate 3-phosphatidyltransferase | CDP-1,2-diisohexadecanoylglycerol (14-methyl-pentadecanoyl, iso-C16) + Glycerol 3-phosphate -> CMP + H+ + Phosphatidylglycerophosphate (14-methylpentadecanoyl, iso-C16) | cytosol | - | g.207068.CDS.770 | -
isohexadecanoyl-CDPdiacylglycerol-serine O-phosphatidyltransferase | CDP-1,2-diisohexadecanoylglycerol (14-methyl-pentadecanoyl, iso-C16) + L-serine -> CMP + H+ + Phosphatidylserine (14-methyl-pentadecanoyl, iso-C16) | cytosol | - | g.207068.CDS.545 | -
isohexadecanoyl-phosphatidylserine decarboxylase | H+ + Phosphatidylserine (14-methyl-pentadecanoyl, iso-C16) -> CO2 + Phosphatidylethanolamine (14-methyl-pentadecanoyl, iso-C16) | cytosol | - | g.207068.CDS.383 | -
isoheptadecanoyl-glycerol-3-phosphate O-acyltransferase | Glycerol 3-phosphate + fa11coa, Iso-C17:0 CoA Isoheptadecanoyl-CoA -> 1-isoheptadecanoyl-sn-glycerol 3-phosphate (15-methyl-hexadecanoyl, iso-C17) + CoA | cytosol | - | g.207068.CDS.869 and g.207068.CDS.944 | -
isoheptadecanoyl-1-acylglycerol-3-phosphate O-acyltransferase | 1-isoheptadecanoyl-sn-glycerol 3-phosphate (15-methyl-hexadecanoyl, iso-C17) + fa11coa, Iso-C17:0 CoA Isoheptadecanoyl-CoA -> CoA + 1,2-diisoheptadecanoyl-sn-glycerol 3-phosphate (15-methyl-hexadecanoyl, iso-C17) | cytosol | - | g.207068.CDS.3320 or g.207068.CDS.1323 | -
isoheptadecanoyl-phosphatidate cytidylyltransferase | CTP + H+ + 1,2-diisoheptadecanoyl-sn-glycerol 3-phosphate (15-methyl-hexadecanoyl, iso-C17) -> CDP-1,2-diisoheptadecanoylglycerol (15-methyl-hexadecanoyl, iso-C17) + Diphosphate | cytosol | - | g.207068.CDS.3810 | -
isoheptadecanoyl-CDPdiacylglycerolsn-glycerol-3-phosphate 3-phosphatidyltransferase | CDP-1,2-diisoheptadecanoylglycerol (15-methyl-hexadecanoyl, iso-C17) + Glycerol 3-phosphate -> CMP + H+ + Phosphatidylglycerophosphate (15-methyl-hexadecanoyl, iso-C17) | cytosol | - | g.207068.CDS.770 | -
isoheptadecanoyl-Phosphatidylglycerophosphate phosphohydrolase | H2O + Phosphatidylglycerophosphate (15-methyl-hexadecanoyl, iso-C17) -> Phosphatidylglycerol (15-methyl-hexadecanoyl, iso-C17) + phosphate | cytosol | - | unknown gene | -
isoheptadecanoyl-CDPdiacylglycerol-serine O-phosphatidyltransferase | CDP-1,2-diisoheptadecanoylglycerol (15-methyl-hexadecanoyl, iso-C17) + L-serine -> CMP + H+ + Phosphatidylserine (15-methyl-hexadecanoyl, iso-C17) | cytosol | - | g.207068.CDS.545 | -
isoheptadecanoyl-phosphatidylserine decarboxylase | H+ + Phosphatidylserine (15-methyl-hexadecanoyl, iso-C17) -> CO2 + Phosphatidylethanolamine (15-methyl-hexadecanoyl, iso-C17) | cytosol | - | g.207068.CDS.383 | -
isoheptadecanoyl-phosphatidic acid phosphatase | H2O + 1,2-diisoheptadecanoyl-sn-glycerol 3-phosphate (15-methyl-hexadecanoyl, iso-C17) -> 1,2-Diisoheptadecanoyl-sn-glycerol + phosphate | cytosol | - | - | -
glycerol-3-phosphate cytidylyltransferase | CTP + Glycerol 3-phosphate + H+ -> CDPglycerol + Diphosphate | cytosol | 2.7.7.39 | g.207068.CDS.650 or g.207068.CDS.3631 | -
Glycerol-3-Phosphate Dehydrogenase (NAD) | Glycerol 3-phosphate + NAD+ <-> Dihydroxyacetone phosphate + H+ + NADH | cytosol | 1.1.1.8, 1.1.1.94 | g.207068.CDS.307 or g.207068.CDS.307 | -
glycerol-3-phosphate dehydrogenase (NADP) | Glycerol 3-phosphate + NADP+ <-> Dihydroxyacetone phosphate + H+ + NADPH | cytosol | 1.1.1.94 | g.207068.CDS.307 or g.207068.CDS.307 | -
Phosphatidylserine syntase (n-C18:0) | CDP-1,2-dioctadecanoylglycerol + L-serine -> CMP + H+ + phosphatidylserine (dioctadecanoyl, n-C18:0) | cytosol | 2.7.8.8 | g.207068.CDS.545 | -
Phosphatidylserine decarboxylase (n-C18:0) | H+ + phosphatidylserine (dioctadecanoyl, n-C18:0) -> CO2 + phosphatidylethanolamine (dioctadecanoyl, n-C18:0) | cytosol | 4.1.1.65 | g.207068.CDS.383 | -
Glycerophosphodiester Phosphodiesterase (Glycerophosphocholine) | sn-Glycero-3-phosphocholine + H2O -> Choline + Glycerol 3-phosphate + H+ | cytosol | 3.1.4.2, 3.1.4.46 | g.207068.CDS.3598 or g.207068.CDS.3747 or g.207068.CDS.113 or g.207068.CDS.1758 | -
Lysophospholipase L1 (2-acylglycerophosphoethanolamine, n-C12:0) | 1-Acyl-sn-glycero-3-phosphoethanolamine (n-C12:0) + H2O -> laurate + sn-Glycero-3-phosphoethanolamine + H+ | cytosol | - | g.207068.CDS.4119 or g.207068.CDS.2442 | -
Glycerophosphodiester phosphodiesterase (Glycerophosphoethanolamine) | sn-Glycero-3-phosphoethanolamine + H2O -> Ethanolamine + Glycerol 3-phosphate + H+ | cytosol | 3.1.4.2, 3.1.4.46 | g.207068.CDS.3747 or g.207068.CDS.113 or g.207068.CDS.3598 or g.207068.CDS.1758 | -
Lysophospholipase L1 (2-acylglycerophosphoethanolamine, n-C14:0) | 1-Acyl-sn-glycero-3-phosphoethanolamine (n-C14:0) + H2O -> sn-Glycero-3-phosphoethanolamine + H+ + tetradecanoate (n-C14:0) | cytosol | - | g.207068.CDS.4119 or g.207068.CDS.2442 | -
Lysophospholipase L1 (2-acylglycerophosphoethanolamine, n-C14:1) | 1-Acyl-sn-glycero-3-phosphoethanolamine (n-C14:1) + H2O -> sn-Glycero-3-phosphoethanolamine + H+ + tetradecenoate (n-C14:1) | cytosol | - | g.207068.CDS.2442 or g.207068.CDS.4119 | -
Lysophospholipase L1 (2-acylglycerophosphoethanolamine, n-C16:0) | 1-Acyl-sn-glycero-3-phosphoethanolamine (n-C16:0) + H2O -> sn-Glycero-3-phosphoethanolamine + H+ + Hexadecanoate (n-C16:0) | cytosol | - | g.207068.CDS.4119 or g.207068.CDS.2442 | -
Lysophospholipase L1 (2-acylglycerophosphoethanolamine, n-C16:1) | 1-Acyl-sn-glycero-3-phosphoethanolamine (n-C16:1) + H2O -> sn-Glycero-3-phosphoethanolamine + H+ + Hexadecenoate (n-C16:1) | cytosol | - | g.207068.CDS.2442 or g.207068.CDS.4119 | -
Lysophospholipase L1 (2-acylglycerophosphoethanolamine, n-C18:0) | 1-Acyl-sn-glycero-3-phosphoethanolamine (n-C18:0) + H2O -> sn-Glycero-3-phosphoethanolamine + H+ + octadecanoate (n-C18:0) | cytosol | - | g.207068.CDS.4119 or g.207068.CDS.2442 | -
Lysophospholipase L1 (2-acylglycerophosphoethanolamine, n-C18:1) | 1-Acyl-sn-glycero-3-phosphoethanolamine (n-C18:1) + H2O -> sn-Glycero-3-phosphoethanolamine + H+ + octadecenoate (n-C18:1) | cytosol | - | g.207068.CDS.4119 or g.207068.CDS.2442 | -
Lysophospholipase L1 (2-acylglycerophosphoglycerol, n-C12:0) | 1-Acyl-sn-glycero-3-phosphoglycerol (n-C12:0) + H2O -> laurate + Glycerophosphoglycerol + H+ | cytosol | - | g.207068.CDS.2442 or g.207068.CDS.4119 | -
Glycerophosphodiester phosphodiesterase (Glycerophosphoglycerol) | Glycerophosphoglycerol + H2O -> Glycerol 3-phosphate + Glycerol + H+ | cytosol | 3.1.4.46 | g.207068.CDS.3747 or g.207068.CDS.113 or g.207068.CDS.3598 or g.207068.CDS.1758 | -
Lysophospholipase L1 (2-acylglycerophosphoglycerol, n-C14:0) | 1-Acyl-sn-glycero-3-phosphoglycerol (n-C14:0) + H2O -> Glycerophosphoglycerol + H+ + tetradecanoate (n-C14:0) | cytosol | - | g.207068.CDS.2442 or g.207068.CDS.4119 | -
Lysophospholipase L1 (2-acylglycerophosphoglycerol, n-C14:1) | 1-Acyl-sn-glycero-3-phosphoglycerol (n-C14:1) + H2O -> Glycerophosphoglycerol + H+ + tetradecenoate (n-C14:1) | cytosol | - | g.207068.CDS.4119 or g.207068.CDS.2442 | -
Lysophospholipase L1 (2-acylglycerophosphoglycerol, n-C16:0) | 1-Acyl-sn-glycero-3-phosphoglycerol (n-C16:0) + H2O -> Glycerophosphoglycerol + H+ + Hexadecanoate (n-C16:0) | cytosol | - | g.207068.CDS.2442 or g.207068.CDS.4119 | -
Lysophospholipase L1 (2-acylglycerophosphoglycerol, n-C16:1) | 1-Acyl-sn-glycero-3-phosphoglycerol (n-C16:1) + H2O -> Glycerophosphoglycerol + H+ + Hexadecenoate (n-C16:1) | cytosol | - | g.207068.CDS.2442 or g.207068.CDS.4119 | -
Lysophospholipase L1 (2-acylglycerophosphoglycerol, n-C18:0) | 1-Acyl-sn-glycero-3-phosphoglycerol (n-C18:0) + H2O -> Glycerophosphoglycerol + H+ + octadecanoate (n-C18:0) | cytosol | - | g.207068.CDS.4119 or g.207068.CDS.2442 | -
Lysophospholipase L1 (2-acylglycerophosphoglycerol, n-C18:1) | 1-Acyl-sn-glycero-3-phosphoglycerol (n-C18:1) + H2O -> Glycerophosphoglycerol + H+ + octadecenoate (n-C18:1) | cytosol | - | g.207068.CDS.2442 or g.207068.CDS.4119 | -
Lysophospholipase L2 (2-acylglycerophosphotidate, n-C12:0) | 2-dodecanoyl-sn-glycerol 3-phosphate + H2O -> laurate + Glycerol 3-phosphate + 2 H+ | cytosol | 3.1.1.5 | g.207068.CDS.4119 or g.207068.CDS.2442 | -
Lysophospholipase L2 (2-acylglycerophosphotidate, n-C14:0) | 2-tetradecanoyl-sn-glycerol 3-phosphate + H2O -> Glycerol 3-phosphate + 2 H+ + tetradecanoate (n-C14:0) | cytosol | 3.1.1.5 | g.207068.CDS.2442 or g.207068.CDS.4119 | -
Lysophospholipase L2 (2-acylglycerophosphotidate, n-C14:1) | 2-tetradec-7-enoyl-sn-glycerol 3-phosphate + H2O -> Glycerol 3-phosphate + 2 H+ + tetradecenoate (n-C14:1) | cytosol | 3.1.1.5 | g.207068.CDS.4119 or g.207068.CDS.2442 | -
Lysophospholipase L2 (2-acylglycerophosphotidate, n-C16:0) | 2-hexadecanoyl-sn-glycerol 3-phosphate + H2O -> Glycerol 3-phosphate + 2 H+ + Hexadecanoate (n-C16:0) | cytosol | 3.1.1.5 | g.207068.CDS.4119 or g.207068.CDS.2442 | -
Lysophospholipase L2 (2-acylglycerophosphotidate, n-C16:1) | 2-hexadec-9-enoyl-sn-glycerol 3-phosphate + H2O -> Glycerol 3-phosphate + 2 H+ + Hexadecenoate (n-C16:1) | cytosol | - | g.207068.CDS.4119 or g.207068.CDS.2442 | -
Lysophospholipase L2 (2-acylglycerophosphotidate, n-C18:0) | 2-octadecanoyl-sn-glycerol 3-phosphate + H2O -> Glycerol 3-phosphate + 2 H+ + octadecanoate (n-C18:0) | cytosol | 3.1.1.5 | g.207068.CDS.4119 or g.207068.CDS.2442 | -
Lysophospholipase L2 (2-acylglycerophosphotidate, n-C18:1) | 2-octadec-11-enoyl-sn-glycerol 3-phosphate + H2O -> Glycerol 3-phosphate + 2 H+ + octadecenoate (n-C18:1) | cytosol | - | g.207068.CDS.2442 or g.207068.CDS.4119 | -
Lysophospholipase L2 (2-acylglycerophosphoethanolamine, n-C12:0) | 2-Acyl-sn-glycero-3-phosphoethanolamine (n-C12:0) + H2O -> laurate + sn-Glycero-3-phosphoethanolamine + H+ | cytosol | - | g.207068.CDS.4119 or g.207068.CDS.2442 | -
Lysophospholipase L2 (2-acylglycerophosphoethanolamine, n-C14:0) | 2-Acyl-sn-glycero-3-phosphoethanolamine (n-C14:0) + H2O -> sn-Glycero-3-phosphoethanolamine + H+ + tetradecanoate (n-C14:0) | cytosol | - | g.207068.CDS.2442 or g.207068.CDS.4119 | -
Lysophospholipase L2 (2-acylglycerophosphoethanolamine, n-C14:1) | 2-Acyl-sn-glycero-3-phosphoethanolamine (n-C14:1) + H2O -> sn-Glycero-3-phosphoethanolamine + H+ + tetradecenoate (n-C14:1) | cytosol | - | g.207068.CDS.2442 or g.207068.CDS.4119 | -
Lysophospholipase L2 (2-acylglycerophosphoethanolamine, n-C16:0) | 2-Acyl-sn-glycero-3-phosphoethanolamine (n-C16:0) + H2O -> sn-Glycero-3-phosphoethanolamine + H+ + Hexadecanoate (n-C16:0) | cytosol | 3.1.1.5 | g.207068.CDS.2442 or g.207068.CDS.4119 | -
Lysophospholipase L2 (2-acylglycerophosphoethanolamine, n-C16:1) | 2-Acyl-sn-glycero-3-phosphoethanolamine (n-C16:1) + H2O -> sn-Glycero-3-phosphoethanolamine + H+ + Hexadecenoate (n-C16:1) | cytosol | - | g.207068.CDS.4119 or g.207068.CDS.2442 | -
Lysophospholipase L2 (2-acylglycerophosphoethanolamine, n-C18:0) | 2-Acyl-sn-glycero-3-phosphoethanolamine (n-C18:0) + H2O -> sn-Glycero-3-phosphoethanolamine + H+ + octadecanoate (n-C18:0) | cytosol | 3.1.1.5 | g.207068.CDS.4119 or g.207068.CDS.2442 | -
Lysophospholipase L2 (2-acylglycerophosphoethanolamine, n-C18:1) | 2-Acyl-sn-glycero-3-phosphoethanolamine (n-C18:1) + H2O -> sn-Glycero-3-phosphoethanolamine + H+ + octadecenoate (n-C18:1) | cytosol | - | g.207068.CDS.4119 or g.207068.CDS.2442 | -
Lysophospholipase L2 (2-acylglycerophosphoglycerol, n-C12:0) | 2-Acyl-sn-glycero-3-phosphoglycerol (n-C12:0) + H2O -> laurate + Glycerophosphoglycerol + H+ | cytosol | - | g.207068.CDS.4119 or g.207068.CDS.2442 | -
Lysophospholipase L2 (2-acylglycerophosphoglycerol, n-C14:0) | 2-Acyl-sn-glycero-3-phosphoglycerol (n-C14:0) + H2O -> Glycerophosphoglycerol + H+ + tetradecanoate (n-C14:0) | cytosol | - | g.207068.CDS.4119 or g.207068.CDS.2442 | -
Lysophospholipase L2 (2-acylglycerophosphoglycerol, n-C14:1) | 2-Acyl-sn-glycero-3-phosphoglycerol (n-C14:1) + H2O -> Glycerophosphoglycerol + H+ + tetradecenoate (n-C14:1) | cytosol | - | g.207068.CDS.2442 or g.207068.CDS.4119 | -
Lysophospholipase L2 (2-acylglycerophosphoglycerol, n-C16:0) | 2-Acyl-sn-glycero-3-phosphoglycerol (n-C16:0) + H2O -> Glycerophosphoglycerol + H+ + Hexadecanoate (n-C16:0) | cytosol | - | g.207068.CDS.4119 or g.207068.CDS.2442 | -
Lysophospholipase L2 (2-acylglycerophosphoglycerol, n-C16:1) | 2-Acyl-sn-glycero-3-phosphoglycerol (n-C16:1) + H2O -> Glycerophosphoglycerol + H+ + Hexadecenoate (n-C16:1) | cytosol | - | g.207068.CDS.4119 or g.207068.CDS.2442 | -
Lysophospholipase L2 (2-acylglycerophosphoglycerol, n-C18:0) | 2-Acyl-sn-glycero-3-phosphoglycerol (n-C18:0) + H2O -> Glycerophosphoglycerol + H+ + octadecanoate (n-C18:0) | cytosol | - | g.207068.CDS.4119 or g.207068.CDS.2442 | -
Lysophospholipase L2 (2-acylglycerophosphoglycerol, n-C18:1) | 2-Acyl-sn-glycero-3-phosphoglycerol (n-C18:1) + H2O -> Glycerophosphoglycerol + H+ + octadecenoate (n-C18:1) | cytosol | - | g.207068.CDS.2442 or g.207068.CDS.4119 | -
Phosphoethanolamine Cytidyltransferase | CTP + O-phosphonatoethanaminium(1-) + H+ -> CDP-ethanolamine(1-) + Diphosphate | cytosol | 2.7.7.14 | g.207068.CDS.1958 | -

Subsystem: Glycerophospholipid metabolism